One subsystem of Path2Models BMID000000142272, a genome-scale metabolic model of Francisella tularensis subsp. holarctica FSC200: 3 reactions and 1 gene.
The model assigns no subsystems; reactions are grouped by the KEGG pathway of their KEGG reaction, so a group may be only a fragment of its pathway. Arrows are two-way because the pipeline did not curate directions.

reaction | equation | compartment | EC | gene rule | PMID
R08042 | H2O + 2-hydroxylamino-4,6-dinitrotoluene + 2 NAD(+) ⇌ 2 H(+) + 2 NADH(2-) + 2,4,6-trinitrotoluene | intracellular | 1.-.-.- | FTS_0211 | -
R08017 | 2 H(+) + 2 NADH(2-) + 2,4,6-trinitrotoluene ⇌ 4-hydroxylamino-2,6-dinitrotoluene + H2O + 2 NAD(+) | intracellular | 1.-.-.- | FTS_0211 | -
R08014 | 2 H(+) + 2,4,6-trinitrotoluene + 2 NADPH ⇌ 4-hydroxylamino-2,6-dinitrotoluene + H2O + 2 NADP(+) | intracellular | 1.-.-.-, 1.7.1.- | FTS_0211 | -

Subsystem: Nitrotoluene degradation